# Cardiolipin Biosynthesis CL(18:2(9Z,12Z)/20:5(5Z,8Z,11Z,14Z,17Z)/20:4(5Z,8Z,11Z,14Z)/22:6(4Z,7Z,10Z,13Z,16Z,19Z)) (SMP0658510)

Organism: Rattus norvegicus
Category: Metabolite Pathway / Metabolic

## Description
Cardiolipin (CL) is an important component of the inner mitochondrial membrane where it constitutes about 20% of the total lipid composition. It is essential for the optimal function of numerous enzymes that are involved in mitochondrial energy metabolism (Wikipedia). Cardiolipin biosynthesis occurs mainly in the mitochondria, but there also exists an alternative synthesis route for CDP-diacylglycerol that takes place in the endoplasmic reticulum. This second route may supplement this pathway. All membrane-localized enzymes are coloured dark green in the image. First, dihydroxyacetone phosphate (or glycerone phosphate) from glycolysis is used by the cytosolic enzyme glycerol-3-phosphate dehydrogenase [NAD(+)] to synthesize sn-glycerol 3-phosphate. Second, the mitochondrial outer membrane enzyme glycerol-3-phosphate acyltransferase esterifies an acyl-group to the sn-1 position of sn-glycerol 3-phosphate to form 1-acyl-sn-glycerol 3-phosphate (lysophosphatidic acid or LPA). Third, the enzyme 1-acyl-sn-glycerol-3-phosphate acyltransferase converts LPA into phosphatidic acid (PA or 1,2-diacyl-sn-glycerol 3-phosphate) by esterifying an acyl-group to the sn-2 position of the glycerol backbone. PA is then transferred to the inner mitochondrial membrane to continue cardiolipin synthesis. Fourth, magnesium-dependent phosphatidate cytidylyltransferase catalyzes the conversion of PA into CDP-diacylglycerol. Fifth, CDP-diacylglycerol--glycerol-3-phosphate 3-phosphatidyltransferase synthesizes phosphatidylglycerophosphate (PGP). Sixth, phosphatidylglycerophosphatase and protein-tyrosine phosphatase dephosphorylates PGP to form phosphatidylglycerol (PG). Last, cardiolipin synthase catalyzes the synthesis of cardiolipin by transferring a phosphatidyl group from a second CDP-diacylglycerol to PG. It requires a divalent metal cation cofactor.

## References
PMID 15057822, PMID 22673903, PMID 15489334, PMID 15632090